# Cardiolipin Biosynthesis CL(15:0/i-18:0/18:2(9Z,11Z)/24:0) (SMP0223332)

Organism: Homo sapiens
Category: Metabolite Pathway / Metabolic

## Summary
Cardiolipin (CL) is an important component of the inner mitochondrial membrane where it constitutes about 20% of the total lipid composition. It is essential for the optimal function of numerous enzymes that are involved in mitochondrial energy metabolism (Wikipedia). Cardiolipin biosynthesis occurs mainly in the mitochondria, but there also exists an alternative synthesis route for CDP-diacylglycerol that takes place in the endoplasmic reticulum. This second route may supplement this pathway. All membrane-localized enzymes are coloured dark green in the image. First, dihydroxyacetone phosphate (or glycerone phosphate) from glycolysis is used by the cytosolic enzyme glycerol-3-phosphate dehydrogenase [NAD(+)] to synthesize sn-glycerol 3-phosphate. Second, the mitochondrial outer membrane enzyme glycerol-3-phosphate acyltransferase esterifies an acyl-group to the sn-1 position of sn-glycerol 3-phosphate to form 1-acyl-sn-glycerol 3-phosphate (lysophosphatidic acid or LPA). Third, the enzyme 1-acyl-sn-glycerol-3-phosphate acyltransferase converts LPA into phosphatidic acid (PA or 1,2-diacyl-sn-glycerol 3-phosphate) by esterifying an acyl-group to the sn-2 position of the glycerol backbone. PA is then transferred to the inner mitochondrial membrane to continue cardiolipin synthesis. Fourth, magnesium-dependent phosphatidate cytidylyltransferase catalyzes the conversion of PA into CDP-diacylglycerol. Fifth, CDP-diacylglycerol--glycerol-3-phosphate 3-phosphatidyltransferase synthesizes phosphatidylglycerophosphate (PGP). Sixth, phosphatidylglycerophosphatase and protein-tyrosine phosphatase dephosphorylates PGP to form phosphatidylglycerol (PG). Last, cardiolipin synthase catalyzes the synthesis of cardiolipin by transferring a phosphatidyl group from a second CDP-diacylglycerol to PG. It requires a divalent metal cation cofactor.

## Reactions among these elements
1. Dihydroxyacetone phosphate + NADH => Glycerol 3-phosphate + NAD; catalysed by Glycerol-3-phosphate dehydrogenase [NAD(+)], cytoplasmic (GPD1)
2. CDP-DG(15:0/15:0) + Glycerol 3-phosphate => PGP(15:0/15:0) + Cytidine monophosphate; catalysed by CDP-diacylglycerol--glycerol-3-phosphate 3-phosphatidyltransferase, mitochondrial

## Proteins
Glycerol-3-phosphate dehydrogenase [NAD(+)], cytoplasmic (GPD1, P21695); 1-Acyl-sn-glycerol-3-phosphate acyltransferase epsilon (AGPAT5, Q9NUQ2); Phosphatidate cytidylyltransferase 2 (CDS2, O95674); CDP-diacylglycerol--glycerol-3-phosphate 3-phosphatidyltransferase, mitochondrial (PGS1, Q32NB8); Phosphatidylglycerophosphatase and protein-tyrosine phosphatase 1 (PTPMT1, Q8WUK0); Cardiolipin synthase (CRLS1, Q9UJA2); Glycerol-3-phosphate acyltransferase

## Genes in the diagram
GPAM

## Metabolites
CDP-DG(15:0/15:0); Coenzyme A; Cytidine monophosphate; Cytidine triphosphate; Dihydroxyacetone phosphate; Glycerol 3-phosphate; Hydrogen Ion; LysoPA(15:0/0:0); NAD; NADH; Oleoyl-CoA; PA(15:0/15:0); PG(16:0/16:0); PGP(15:0/15:0); Phosphate; Pyrophosphate; Tetradecanoyl-CoA ; Water

## References
PMID 16678169, PMID 21173190, PMID 22409430, PMID 18238778, PMID 24549054, PMID 7772607, PMID 14702039, PMID 17974005